Respiration in Bacteroides thetaiotaomicron
Subsystem of Bacteroides thetaiotaomicron 7330 (maitevs/proyecto_redes), a genome-scale metabolic model of Bacteroides thetaiotaomicron. It holds 5 reactions.
The model file names no subsystems; reactions are grouped by the subsystem or pathway that their identifiers have in BiGG, VMH, KEGG or MetaCyc, so a group may be only a fragment of its pathway.

1. Hydrogen:ferredoxin oxidoreductase (HYD4)
   Reduced-Ferredoxin -> Oxidized-Ferredoxin + Hydrogen  (cytosol)

2. ATP synthase (four protons for one ATP), periplasmatic (ATPS4pp)
   ADP [cytosol] + 4 H+ [periplasm] + phosphate [cytosol] -> ATP-energy [cytosol] + H2O [cytosol] + 3 H+ [cytosol]

3. NADH dehydrogenase (ubiquinone-8 & 3.5 protons), periplasmatic (NADH6pp)
   4.5 H+ [cytosol] + NADH [cytosol] + Ubiquinone-8 [cytosol] -> 3.5 H+ [periplasm] + NAD+ [cytosol] + Ubiquinol-8 [cytosol]

4. NADH dehydrogenase (menaquinone-8 & 2 protons), periplasmatic (NADH7pp)
   3 H+ [cytosol] + Menaquinone 8 [cytosol] + NADH [cytosol] -> 2 H+ [periplasm] + Menaquinol 8 [cytosol] + NAD+ [cytosol]

5. NADH dehydrogenase (demethylmenaquinone-8 & 2.8 protons), periplasmatic (NADH8pp)
   2-Demethylmenaquinone 8 [cytosol] + 3.8 H+ [cytosol] + NADH [cytosol] -> 2-Demethylmenaquinol 8 [cytosol] + 2.8 H+ [periplasm] + NAD+ [cytosol]